KEGGMatrix (TheMEMOLab/SalmonMicrobialGenomeAtlas_SMGA): Biosynthesis of vancomycin group antibiotics
Organism: an organism or community that the file does not name
11 reactions.
The model file names no subsystems; reactions are grouped by the subsystem or pathway that their identifiers have in BiGG, VMH, KEGG or MetaCyc, so a group may be only a fragment of its pathway.

- 3 Malonyl CoA C24H33N7O19P3S ⇌ H2O + 3,5-Dihydroxyphenylacetyl-CoA in the cytosol. rxn04474, no gene assigned.
- O2 + 3,5-Dihydroxyphenylacetyl-CoA ⇌ CoA + 3,5-Dihydroxyphenylglyoxylate in the cytosol. rxn04473, no gene assigned.
- Pyridoxamine 5'-phosphate + 3,5-Dihydroxyphenylglyoxylate ⇌ Pyridoxal 5'-phosphate + 3,5-Dihydroxy-phenylglycine in the cytosol. rxn04483, no gene assigned.
- Pyridoxamine 5'-phosphate + dTDP 1-ester with (6R)-5,6-dihydro-4-hydroxy-6-methyl-5-oxo-2H-pyran ⇌ Pyridoxal 5'-phosphate + dTDP-3-amino-2,3,6-trideoxy-D-threo-hexopyranos-4-ulose in the cytosol. rxn04480, no gene assigned.
- amet + dTDP-3-amino-2,3,6-trideoxy-D-threo-hexopyranos-4-ulose ⇌ S-Adenosyl-L-homocysteine + dTDP-3-amino-2,3,6-trideoxy-C-methyl-D-erythro-hexopyranos-4-ulose in the cytosol. rxn04476, no gene assigned.
- dTDP-3-amino-2,3,6-trideoxy-C-methyl-D-erythro-hexopyranos-4-ulose ⇌ dTDP-L-4-oxovancosamine in the cytosol. rxn04477, no gene assigned.
- H+ + NADPH + dTDP-L-4-oxovancosamine ⇌ NADP+ + dTDP-L-epivancosamine in the cytosol. rxn04478, no gene assigned.
- dTDP-L-4-oxovancosamine ⇌ dTDP-L-vancosamine in the cytosol. rxn04479, no gene assigned.
- L-Tyrosine + 4-Hydroxybenzoylformate ⇌ 3-(4-Hydroxyphenyl)pyruvate + L-4-Hydroxyphenylglycine in the cytosol. rxn04475, no gene assigned.
- O2 + 3-(4-Hydroxyphenyl)pyruvate ⇌ CO2 + (S)-4-Hydroxymandelate in the cytosol. rxn11674, no gene assigned.
- FMN C17H19N4O9P + (S)-4-Hydroxymandelate ⇌ Reduced FMN + 4-Hydroxybenzoylformate in the cytosol. rxn04482, no gene assigned.